Secondary transporters in an organism or community that the file does not name
Subsystem of bin_151 (hariszaf/microbetag), a genome-scale metabolic model of an organism or community that the file does not name. It holds 6 reactions and 6 genes.
The model file names no subsystems; reactions are grouped by the subsystem or pathway that their identifiers have in BiGG, VMH, KEGG or MetaCyc, so a group may be only a fragment of its pathway.

reaction | equation | compartment | EC | gene rule | PMID
ABG4t2 | 4-aminobenzoate-glutamate [extracellular space] + H+ [extracellular space] → 4-aminobenzoate-glutamate [cytosol] + H+ [cytosol] | several | - | bin_151_peg_1594 or bin_151_peg_321 | -
CHORt2: Chorismate transport inout via proton symport | Chorismate [extracellular space] + H+ [extracellular space] → Chorismate [cytosol] + H+ [cytosol] | several | - | - | -
NAt6 | H+ [extracellular space] + Sodium [extracellular space] → H+ [cytosol] + Sodium [cytosol] | several | - | bin_151_peg_2341 | -
XANt3 | Uracil [extracellular space] + Xanthine [extracellular space] → Uracil [cytosol] + Xanthine [cytosol] | several | - | bin_151_peg_57 | -
r1143: Major Facilitator(MFS) TCDB:2.A.18.6.3 | L-Aspartate [extracellular space] + Sodium [extracellular space] → L-Aspartate [cytosol] + Sodium [cytosol] | several | - | bin_151_peg_1224 | -
r2136: Major Facilitator(MFS) TCDB:2.A.1.14.6 | Sodium [extracellular space] + Phosphate [extracellular space] → Sodium [cytosol] + Phosphate [cytosol] | several | - | bin_151_peg_695 | -

Genes: bin_151_peg_1594, bin_151_peg_321, bin_151_peg_2341, bin_151_peg_57, bin_151_peg_1224, bin_151_peg_695